A KEGG organism pathway
Organism: Austrofundulus limnaeus (annual killifish) (Eukaryotes > Animals > Fishes > other Teleostei)
Genes are placed on KEGG's reference pathway by orthology. The organism may not use every step.

Reactions:
Sulfate => Adenylyl sulfate. ATP + Sulfate <=> Diphosphate + Adenylyl sulfate (R00529, EC 2.7.7.4). Catalysed by 3'-phosphoadenosine 5'-phosphosulfate synthase: 106513475, papss1 (106517062).
Adenylyl sulfate => 3'-Phosphoadenylyl sulfate. ATP + Adenylyl sulfate <=> ADP + 3'-Phosphoadenylyl sulfate (R00509, EC 2.7.1.25). Catalysed by 3'-phosphoadenosine 5'-phosphosulfate synthase: 106513475, papss1.

This pathway is Sulfur cycle - Austrofundulus limnaeus (annual killifish).
KEGG pathway alim01320
Class: Pathway map

Sulfur is one of the six most common chemical elements CHNOPS that constitute living organisms. This map shows a biogeochemical cycle of sulfur compounds and how different microorganisms are responsible for chemical transformations under different environments including atmospheric, hydrospheric and lithospheric environments. Details of chemical reactions and responsible enzymes are shown in map00920 for Sulfur metabolism. Here chemical transformations are represented by KEGG modules, including sulfur reduction from elemental sulfur to hydrogen sulfide by sulfur-reducing bacteria and archaea, sulfide oxidation from hydrogen sulfide to elemental sulfur by sulfur-oxidizing phototrophs, sulfur oxidataion from thiosulfate to sulfate by sulfur-oxidizing chemotrophs, dissimilatory sulfate reduction by sulfate-reducing bacteria and archaea, and assimilatory sulfate reduction by both prokaryotes and eukaryotes excluding animals.
